TBE6-bin-05_model_KBase_model (celawson87/reverseEcology): Glycine, serine and threonine metabolism
Organism: an organism or community that the file does not name
21 reactions and 26 genes.
The model file names no subsystems; reactions are grouped by the subsystem or pathway that their identifiers have in BiGG, VMH, KEGG or MetaCyc, so a group may be only a fragment of its pathway.

1. ATP:L-aspartate 4-phosphotransferase (rxn00337_c0), EC 2.7.2.4
   ATP + L-Aspartate <=> ADP + 4-Phospho-L-aspartate  (cytosol_0)
   Genes: ((TBE6-bin-05.genome.CDS.1695)) or ((TBE6-bin-05.genome.CDS.1608))

2. L-Aspartate-4-semialdehyde:NADP+ oxidoreductase (phosphorylating) (rxn01643_c0), EC 1.2.1.11
   NADPH + H+ + 4-Phospho-L-aspartate => NADP + Phosphate + L-Aspartate4-semialdehyde  (cytosol_0)
   Genes: ((TBE6-bin-05.genome.CDS.1696)) or ((TBE6-bin-05.genome.CDS.1696))

3. L-Homoserine:NAD+ oxidoreductase (rxn01301_c0), EC 1.1.1.3
   NAD + L-Homoserine <=> NADH + H+ + L-Aspartate4-semialdehyde  (cytosol_0)
   Genes: ((TBE6-bin-05.genome.CDS.2730)) or ((TBE6-bin-05.genome.CDS.2730))

4. L-Homoserine:NADP+ oxidoreductase (rxn01302_c0), EC 1.1.1.3
   NADP + L-Homoserine <=> NADPH + H+ + L-Aspartate4-semialdehyde  (cytosol_0)
   Genes: ((TBE6-bin-05.genome.CDS.2730)) or ((TBE6-bin-05.genome.CDS.2730))

5. ATP:(R)-glycerate 3-phosphotransferase (rxn01102_c0), EC 2.7.1.31
   ATP + Glycerate <=> ADP + H+ + 3-Phosphoglycerate  (cytosol_0)
   Genes: TBE6-bin-05.genome.CDS.2041

6. 3-Phospho-D-glycerate:NAD+ 2-oxidoreductase (rxn01101_c0), EC 1.1.1.95
   NAD + 3-Phosphoglycerate <=> NADH + H+ + 3-Phosphonooxypyruvate  (cytosol_0)
   Genes: TBE6-bin-05.genome.CDS.2413 or TBE6-bin-05.genome.CDS.2537

7. 3-Phosphoserine:2-oxoglutarate aminotransferase (rxn02914_c0), EC 2.6.1.52
   2-Oxoglutarate + phosphoserine <=> L-Glutamate + 3-Phosphonooxypyruvate  (cytosol_0)
   Genes: TBE6-bin-05.genome.CDS.2623

8. ATP:L-homoserine O-phosphotransferase (rxn01300_c0), EC 2.7.1.39
   ATP + L-Homoserine <=> ADP + H+ + O-Phospho-L-homoserine  (cytosol_0)
   Genes: TBE6-bin-05.genome.CDS.2728

9. O phospho L homoserine phosphate lyase adding waterL threonine forming (rxn01069_c0), EC 4.2.3.1, 4.2.99.2
   H2O + O-Phospho-L-homoserine => Phosphate + L-Threonine  (cytosol_0)
   Genes: TBE6-bin-05.genome.CDS.2729

10. L-Threonine:NAD+ oxidoreductase (rxn01068_c0), EC 1.1.1.103
   NAD + L-Threonine <=> NADH + H+ + L-2-Amino-acetoacetate  (cytosol_0)
   Genes: ((TBE6-bin-05.genome.CDS.2174)) or ((TBE6-bin-05.genome.CDS.2174))

11. Acetyl CoA glycine C acetyltransferase (rxn00274_c0), EC 2.3.1.29
   Acetyl-CoA + Glycine <=> CoA + L-2-Amino-acetoacetate  (cytosol_0)
   Genes: TBE6-bin-05.genome.CDS.2173

12. L threonine acetaldehyde lyase glycine forming (rxn00541_c0), EC 4.1.2.5
   L-Threonine <=> Glycine + Acetaldehyde  (cytosol_0)
   Genes: TBE6-bin-05.genome.CDS.2237

13. 5,10-Methylenetetrahydrofolate:glycine hydroxymethyltransferase (rxn00692_c0), EC 2.1.2.1
   H2O + Glycine + 5-10-Methylenetetrahydrofolate <=> L-Serine + Tetrahydrofolate  (cytosol_0)
   Genes: TBE6-bin-05.genome.CDS.2488

14. L serine hydro lyase adding 1 C indol 3 ylglycerol 3 phosphate L tryptophan and glyceraldehyde 3 phosphate forming (rxn01964_c0), EC 4.2.1.20
   L-Serine + Indoleglycerol phosphate => H2O + L-Tryptophan + Glyceraldehyde3-phosphate  (cytosol_0)
   Genes: (TBE6-bin-05.genome.CDS.2303) and (TBE6-bin-05.genome.CDS.2302)

15. S aminomethyldihydrolipoylprotein 6S tetrahydrofolate aminomethyltransferase ammonia forming (rxn06600_c0), EC 2.1.2.10
   Tetrahydrofolate + S-Aminomethyldihydrolipoylprotein => NH3 + 5-10-Methylenetetrahydrofolate + Dihydrolipolprotein  (cytosol_0)
   Genes: ((TBE6-bin-05.genome.CDS.2772) and (TBE6-bin-05.genome.CDS.2896)) or ((TBE6-bin-05.genome.CDS.1841))

16. dihydrolipoylprotein:NAD+ oxidoreductase (rxn06493_c0), EC 1.8.1.4
   NAD + Dihydrolipolprotein <=> NADH + H+ + Lipoylprotein  (cytosol_0)
   Genes: ((TBE6-bin-05.genome.CDS.2772) and (TBE6-bin-05.genome.CDS.2777)) or ((TBE6-bin-05.genome.CDS.2772))

17. glycine lipoylprotein oxidoreductase decarboxylating and acceptor aminomethylating (rxn06377_c0), EC 1.4.4.2
   Glycine + H+ + Lipoylprotein => CO2 + S-Aminomethyldihydrolipoylprotein  (cytosol_0)
   Genes: TBE6-bin-05.genome.CDS.2777

18. L-Arginine:glycine amidinotransferase (rxn00404_c0), EC 2.1.4.1
   Glycine + L-Arginine <=> Ornithine + Glycocyamine  (cytosol_0)
   Genes: TBE6-bin-05.genome.CDS.2132

19. O phospho L serine phosphohydrolase (rxn00420_c0), EC 3.1.3.3
   H2O + phosphoserine => Phosphate + L-Serine  (cytosol_0)
   Genes: TBE6-bin-05.genome.CDS.2802 or TBE6-bin-05.genome.CDS.2365

20. rxn12191 (rxn12191_c0), EC 1.1.1.-, 1.1.1.1
   NADP + Choline <=> NADPH + H+ + Betaine aldehyde  (cytosol_0)
   Genes: TBE6-bin-05.genome.CDS.2017 or TBE6-bin-05.genome.CDS.2797 or TBE6-bin-05.genome.CDS.1931

21. choline dehydrogenase (rxn10770_c0), EC 1.1.1.1
   NAD + Choline <=> NADH + H+ + Betaine aldehyde  (cytosol_0)
   Genes: TBE6-bin-05.genome.CDS.2797 or TBE6-bin-05.genome.CDS.1931 or TBE6-bin-05.genome.CDS.2017